CLasA4_M14 (cristalzucsd/Liberibacter): Gluconeogenesis
Organism: an organism or community that the file does not name
7 reactions and 8 genes.

1. Enolase (ENO), EC 4.2.1.11
   D-Glycerate 2-phosphate ⇌ H2O + Phosphoenolpyruvate  (cytosol)
   Genes: VBICanLib130745_0574

2. Pyruvate kinase (PYK), EC 2.7.1.40
   H+ + ADP + Phosphoenolpyruvate → ATP + Pyruvate  (cytosol)
   Genes: (VBICanLib130745_0355) or (VBICanLib130745_0355)

3. Pyruvate dehydrogenase (dihydrolipoamide) reversible (PDHbr), EC 2.3.1.12, 2.3.1.168
   Coenzyme A + S-Acetyldihydrolipoamide ⇌ Acetyl-CoA + Dihydrolipoamide  (cytosol)
   Genes: (VBICanLib130745_0570) or (VBICanLib130745_1001)

4. Phosphoglycerate mutase (PGM), EC 5.4.2.1, 5.4.2.11, 5.4.2.12
   D-Glycerate 2-phosphate ⇌ 3-Phospho-D-glycerate  (cytosol)
   Genes: VBICanLib130745_0173

5. Phosphoglycerate kinase (PGK), EC 2.7.2.3
   ATP + 3-Phospho-D-glycerate ⇌ ADP + 3-Phospho-D-glyceroyl phosphate  (cytosol)
   Genes: VBICanLib130745_0593

6. Glyceraldehyde-3-phosphate dehydrogenase (GAPD), EC 1.2.1.12, 1.2.1.59
   Nicotinamide adenine dinucleotide + Phosphate + Glyceraldehyde 3-phosphate ⇌ H+ + Nicotinamide adenine dinucleotide - reduced + 3-Phospho-D-glyceroyl phosphate  (cytosol)
   Genes: VBICanLib130745_0592

7. Triose-phosphate isomerase (TPI), EC 5.3.1.1
   Dihydroxyacetone phosphate ⇌ Glyceraldehyde 3-phosphate  (cytosol)
   Genes: VBICanLib130745_0087